A KEGG organism pathway
Organism: Corynebacterium glutamicum SCgG1 (Prokaryotes > Bacteria > Actinomycetota > Corynebacterium)
Projected from a reference pathway through KEGG orthologs, so not all of it need apply to this organism.

Reactions:
* Daidzin => Daidzein. Daidzin + H2O <=> Daidzein + beta-D-Glucose (R13051, EC 3.2.1.21). Catalysed by beta-glucosidase: C624_01965.
* Genistin => Genistein. Genistin + H2O <=> Genistein + beta-D-Glucose (R13052, EC 3.2.1.21). Catalysed by beta-glucosidase: C624_01965.
* Isoquercitrin => Quercetin. Isoquercitrin + H2O <=> Quercetin + beta-D-Glucose (R13065, EC 3.2.1.21). Catalysed by beta-glucosidase: C624_01965.
* Naringenin 7-O-beta-D-glucoside => Naringenin. Naringenin 7-O-beta-D-glucoside + H2O <=> Naringenin + beta-D-Glucose (R13081, EC 3.2.1.21). Catalysed by beta-glucosidase: C624_01965.

The pathway described above: Degradation of flavonoids - Corynebacterium glutamicum SCgG1
KEGG pathway cgs00946
Class: Metabolism > Biosynthesis of other secondary metabolites

Flavonoids are polyphenolic compounds with the C6-C3-C6 skeleton structure. Natural flavonoids, including their O-glycoside and C-glycoside forms, are synthesized as plant secondary metabolites and thus ubiquitously found in foods of plant origin. Because of the potential health benefits of dietary flavonoids, there has been much interest in characterizing the involvement of gut microbiome and identifying key metabolites and their interactions. For example, equol metabolized from soy products is known to have estrogenic activity.
